model_uvarum (saranicolesousa/S4WC): Alternate Carbon Metabolism
Organism: an organism or community that the file does not name
29 reactions and 39 genes.
The model file names no subsystems; reactions are grouped by the subsystem or pathway that their identifiers have in BiGG, VMH, KEGG or MetaCyc, so a group may be only a fragment of its pathway.

- UDP-glucose -> 1,3-beta-D-Glucan + H+ + UDP in the cytosol. 1,3 beta glucan synthase, encoded by GMM41389.1 or GMM40012.1 or GMM41166.1 or GAS4 [GMM43197.1] or ELO2 [GMM40314.1] or GMM41390.1 or GAS1 [GMM40013.1].
- 2 Ferricytochrome C [mitochondria] + D-Lactate [cytosol] -> 2 Ferrocytochrome C [mitochondria] + Pyruvate [cytosol]. D lactate dehydrogenase  cytosolicmitochondrial, encoded by CYC7 [GMM39187.1] and DLD1 [GMM40679.1].
- D-Glucosamine 6-phosphate + H2O -> D-Fructose 6-phosphate + Ammonium in the cytosol. Glucosamine-6-phosphate deaminase (EC 3.5.99.6), no gene assigned.
- D-Mannose 6-phosphate <-> D-Fructose 6-phosphate in the cytosol. Mannose-6-phosphate isomerase (EC 5.3.1.8), encoded by PMI40 [GMM43241.1].
- H2O + UDP-glucose -> 1,4-alpha-D-Glucosyl + H+ + UDP in the cytosol. Glycogen  starch  synthase, encoded by GLG2 [GMM42558.1] and GSY1 [GMM39178.1].
- 1,4-alpha-D-Glucosyl -> Glycogen + H2O in the cytosol. 1 4 alpha glucan branching enzyme, encoded by GLC3 [GMM39169.1].
- ATP + D-Gluconate -> 6-Phospho-D-gluconate + ADP + 2 H+ in the cytosol. Gluconokinase (EC 2.7.1.12), encoded by GMM41776.1.
- Glycogen + H2O -> D-Glucose in the vacuole. Glucan 1 4 alpha glucosidase  vacuole, encoded by GMM42964.1 or GMM42920.1.
- D-Ribulose 5-phosphate <-> D-Arabinose 5-phosphate in the cytosol. Arabinose-5-phosphate isomerase (EC 5.3.1.13), encoded by GMM43018.1.
- H2O + Uridine -> D-Ribose + Uracil in the cytosol. Uridine hydrolase (EC 3.2.2.3), encoded by GMM41686.1.
- ATP + D-Ribose -> ADP + H+ + Alpha-D-Ribose 5-phosphate in the cytosol. Ribokinase (EC 2.7.1.15), encoded by GMM40316.1.
- Alpha-D-Ribose 1-phosphate <-> Alpha-D-Ribose 5-phosphate in the cytosol. Phosphopentomutase (EC 5.4.2.7, 5.4.2.2), encoded by GMM41097.1.
- UDP-glucose -> Glycogen + H+ + UDP in the cytosol. Glycogen synthase  UDPGlc, encoded by GLG2 [GMM42558.1] and GSY1 [GMM39178.1].
- ATP + D-Mannose -> ADP + H+ + D-Mannose 6-phosphate in the cytosol. Hexokinase (D-mannose:ATP) (EC 2.7.1.7), encoded by GLK1 [GMM40422.1] or HXK2 [GMM40537.1].
- D-Mannose 1-phosphate <-> D-Mannose 6-phosphate in the cytosol. Phosphomannomutase (EC 5.4.2.8), encoded by SEC53 [GMM42777.1].
- ATP + D-Fructose -> ADP + D-Fructose 6-phosphate + H+ in the cytosol. Hexokinase (D-fructose:ATP) (EC 2.7.1.4), encoded by GLK1 [GMM40422.1] or HXK2 [GMM40537.1].
- H2O + L-Lactaldehyde + Nicotinamide adenine dinucleotide -> 2 H+ + L-Lactate + Nicotinamide adenine dinucleotide - reduced in the cytosol. Lactaldehyde dehydrogenase (EC 1.2.1.22), no gene assigned.
- D-Glucose 1-phosphate <-> D-Glucose 6-phosphate in the cytosol. Phosphoglucomutase (EC 5.4.2.2, 5.4.2.8, 5.4.2.5), encoded by PGM1 [GMM40156.1].
- D-Glucose 6-phosphate + UDP-glucose -> H+ + Alpha,alpha'-Trehalose 6-phosphate + UDP in the cytosol. Alpha,alpha-trehalose-phosphate synthase (UDP-forming) (EC 2.4.1.15), encoded by TPS1 [GMM41435.1] and TSL1 [GMM41194.1].
- H2O + Alpha,alpha'-Trehalose 6-phosphate -> Phosphate + Trehalose in the cytosol. Trehalose-phosphatase (EC 3.1.3.12), encoded by TPS2 [GMM42063.1].
- H2O + Trehalose -> 2 D-Glucose in the cytosol. Alpha,alpha-trehalase (EC 3.2.1.28), encoded by NTH2 [GMM41042.1].
- 2-Deoxy-D-ribose 5-phosphate <-> Acetaldehyde + Glyceraldehyde 3-phosphate in the cytosol. Deoxyribose-phosphate aldolase (EC 4.1.2.4), encoded by GMM40602.1.
- 2 Acetaldehyde -> (R)-Acetoin in the cytosol. Acetaldehyde condensation, encoded by GMM40021.1 or GMM41375.1 or GMM42539.1.
- Acetaldehyde + H2O + Nicotinamide adenine dinucleotide phosphate -> Acetate + 2 H+ + Nicotinamide adenine dinucleotide phosphate - reduced in the cytosol. Aldehyde dehydrogenase (acetaldehyde, NADP) (EC 1.2.1.4, 1.2.1.-, 1.2.1.5), encoded by ALD6 [GMM39795.1].
- L-Glutamate + Glyoxylate <-> 2-Oxoglutarate + Glycine in the cytosol. Glycine transaminase (EC 2.6.1.4), encoded by GMM41284.1.
- H2O + Trehalose -> 2 D-Glucose in the vacuole. Alpha alpha trehalase  vacuolar (EC 3.2.1.28), encoded by GMM39219.1.
- 2-Phosphoglycolate + H2O -> Glycolate + Phosphate in the cytosol. Phosphoglycolate phosphatase (EC 3.1.3.18), encoded by GMM42342.1.
- Glycerol 3-phosphate + H2O -> Glycerol + Phosphate in the cytosol. Glycerol-3-phosphatase (EC 3.1.3.2, 3.1.3.21), encoded by GPP2 [GMM39549.1] or GMM39310.1.
- ATP + Glycerol -> ADP + Glycerol 3-phosphate + H+ in the cytosol. Glycerol kinase (EC 2.7.1.30), encoded by GUT1 [GMM41372.1].